mergedModel (LewisLabUCSD/celegans_reconciliation): purine and pyrimidine metabolism
Organism: Caenorhabditis elegans
15 reactions and 2 genes.

reaction | equation | compartment | EC | gene rule | PMID
RXN909 256 c | dGTP + CMP <-> dGDP + CDP | cytosol | - | (C29F7.3) or (F40F8.1) | -
RXN909 254 c | dATP + CMP <-> H+ + dADP + CDP | cytosol | - | (C29F7.3) or (F40F8.1) | -
RXN909 251 c | GTP + CMP <-> H+ + GDP + CDP | cytosol | - | (C29F7.3) or (F40F8.1) | -
RXN909 255 c | dCTP + CMP <-> dCDP + CDP | cytosol | - | (C29F7.3) or (F40F8.1) | -
RXN909 253 c | UTP + CMP <-> UDP + CDP | cytosol | - | (C29F7.3) or (F40F8.1) | -
RXN909 252 c | CTP + CMP <-> 2 CDP | cytosol | - | (C29F7.3) or (F40F8.1) | -
RXN909 256 n | dGTP + CMP <-> dGDP + CDP | nucleus | - | C29F7.3 | -
RXN909 254 n | dATP + CMP <-> H+ + dADP + CDP | nucleus | - | C29F7.3 | -
RXN909 251 n | GTP + CMP <-> H+ + GDP + CDP | nucleus | - | C29F7.3 | -
RXN909 255 n | dCTP + CMP <-> dCDP + CDP | nucleus | - | C29F7.3 | -
RXN909 253 n | UTP + CMP <-> UDP + CDP | nucleus | - | C29F7.3 | -
RXN909 252 n | CTP + CMP <-> 2 CDP | nucleus | - | C29F7.3 | -
Uridine kinase | ATP + Uridine -> 2 H+ + ADP + UMP | cytosol | 2.7.1.213, 2.7.1.48 | - | -
CYTDK1 c | ATP + Cytidine -> 2 H+ + ADP + CMP | cytosol | 2.7.1.213, 2.7.1.48 | - | -
Uridine nucleosidase | H2O + Uridine <-> Uracil + D-ribose | cytosol | 3.2.2.3 | - | -

Genes: C29F7.3, F40F8.1